blankName (kaist-sbml/BtaSBML2964): Keratan sulfate biosynthesis
Organism: Homo sapiens
59 reactions and 21 genes.

reaction | equation | compartment | EC | gene rule | PMID
MAR07335 | CMP-N-acetylneuraminate + l2fn2m2masn → CMP + H+ + keratan sulfate I biosynthesis, precursor 1 | Golgi apparatus | 2.4.99.6 | ST3GAL4 or ST3GAL3 | -
MAR07336 | keratan sulfate I biosynthesis, precursor 1 + UDP-N-acetylglucosamine → H+ + keratan sulfate I biosynthesis, precursor 2 + UDP | Golgi apparatus | - | (B3GNT2 and QTGAL and B3GNT8) or B3GNT3 or B3GNT4 or B3GNT7 or B4GAT1 | -
MAR07337 | keratan sulfate I biosynthesis, precursor 2 + UDP-galactose → H+ + keratan sulfate I biosynthesis, precursor 3 + UDP | Golgi apparatus | - | B4GALT2 or B4GALT5 or B4GALT1 or B4GALT3 | -
MAR07338 | keratan sulfate I biosynthesis, precursor 3 + UDP-N-acetylglucosamine → H+ + keratan sulfate I biosynthesis, precursor 4 + UDP | Golgi apparatus | - | (B3GNT2 and QTGAL and B3GNT8) or B3GNT3 or B3GNT4 or B3GNT7 or B4GAT1 | -
MAR07339 | keratan sulfate I biosynthesis, precursor 4 + PAPS → H+ + keratan sulfate I biosynthesis, precursor 5 + PAP | Golgi apparatus | 2.8.2.- | CHST4 or CHST2 or CHST6 | -
MAR07340 | keratan sulfate I biosynthesis, precursor 5 + UDP-galactose → H+ + keratan sulfate I biosynthesis, precursor 6 + UDP | Golgi apparatus | - | B4GALT2 or B4GALT5 or B4GALT1 or B4GALT3 | -
MAR07341 | keratan sulfate I biosynthesis, precursor 6 + UDP-N-acetylglucosamine → H+ + keratan sulfate I biosynthesis, precursor 7 + UDP | Golgi apparatus | - | (B3GNT2 and QTGAL and B3GNT8) or B3GNT3 or B3GNT4 or B3GNT7 or B4GAT1 | -
MAR07342 | keratan sulfate I biosynthesis, precursor 7 + PAPS → H+ + keratan sulfate I biosynthesis, precursor 8 + PAP | Golgi apparatus | 2.8.2.- | CHST4 or CHST2 or CHST6 | -
MAR07343 | keratan sulfate I biosynthesis, precursor 8 + UDP-galactose → H+ + keratan sulfate I biosynthesis, precursor 9 + UDP | Golgi apparatus | - | B4GALT2 or B4GALT5 or B4GALT1 or B4GALT3 | -
MAR07344 | keratan sulfate I biosynthesis, precursor 9 + UDP-N-acetylglucosamine → H+ + keratan sulfate I biosynthesis, precursor 10 + UDP | Golgi apparatus | - | (B3GNT2 and QTGAL and B3GNT8) or B3GNT3 or B3GNT4 or B3GNT7 or B4GAT1 | -
MAR07345 | keratan sulfate I biosynthesis, precursor 10 + PAPS → H+ + keratan sulfate I biosynthesis, precursor 11 + PAP | Golgi apparatus | 2.8.2.- | CHST4 or CHST2 or CHST6 | -
MAR07346 | keratan sulfate I biosynthesis, precursor 11 + UDP-galactose → H+ + keratan sulfate I biosynthesis, precursor 12 + UDP | Golgi apparatus | - | B4GALT2 or B4GALT5 or B4GALT1 or B4GALT3 | -
MAR07347 | keratan sulfate I biosynthesis, precursor 12 + UDP-N-acetylglucosamine → H+ + keratan sulfate I biosynthesis, precursor 13 + UDP | Golgi apparatus | - | (B3GNT2 and QTGAL and B3GNT8) or B3GNT3 or B3GNT4 or B3GNT7 or B4GAT1 | -
MAR07348 | keratan sulfate I biosynthesis, precursor 13 + PAPS → H+ + keratan sulfate I biosynthesis, precursor 14 + PAP | Golgi apparatus | 2.8.2.- | CHST4 or CHST2 or CHST6 | -
MAR07349 | keratan sulfate I biosynthesis, precursor 14 + UDP-galactose → H+ + keratan sulfate I biosynthesis, precursor 15 + UDP | Golgi apparatus | - | B4GALT2 or B4GALT5 or B4GALT1 or B4GALT3 | -
MAR07350 | keratan sulfate I biosynthesis, precursor 15 + UDP-N-acetylglucosamine → H+ + keratan sulfate I biosynthesis, precursor 16 + UDP | Golgi apparatus | - | (B3GNT2 and QTGAL and B3GNT8) or B3GNT3 or B3GNT4 or B3GNT7 or B4GAT1 | -
MAR07351 | keratan sulfate I biosynthesis, precursor 16 + PAPS → H+ + keratan sulfate I biosynthesis, precursor 17 + PAP | Golgi apparatus | 2.8.2.- | CHST4 or CHST2 or CHST6 | -
MAR07352 | keratan sulfate I biosynthesis, precursor 17 + UDP-galactose → H+ + keratan sulfate I biosynthesis, precursor 18 + UDP | Golgi apparatus | - | B4GALT2 or B4GALT5 or B4GALT1 or B4GALT3 | -
MAR07353 | keratan sulfate I biosynthesis, precursor 18 + UDP-N-acetylglucosamine → H+ + keratan sulfate I biosynthesis, precursor 19 + UDP | Golgi apparatus | - | (B3GNT2 and QTGAL and B3GNT8) or B3GNT3 or B3GNT4 or B3GNT7 or B4GAT1 | -
MAR07354 | keratan sulfate I biosynthesis, precursor 19 + PAPS → H+ + keratan sulfate I biosynthesis, precursor 20 + PAP | Golgi apparatus | 2.8.2.- | CHST4 or CHST2 or CHST6 | -
MAR07355 | keratan sulfate I biosynthesis, precursor 20 + UDP-galactose → H+ + keratan sulfate I biosynthesis, precursor 21 + UDP | Golgi apparatus | - | B4GALT2 or B4GALT5 or B4GALT1 or B4GALT3 | -
MAR07356 | keratan sulfate I biosynthesis, precursor 21 + UDP-N-acetylglucosamine → H+ + keratan sulfate I biosynthesis, precursor 22 + UDP | Golgi apparatus | - | (B3GNT2 and QTGAL and B3GNT8) or B3GNT3 or B3GNT4 or B3GNT7 or B4GAT1 | -
MAR07357 | keratan sulfate I biosynthesis, precursor 22 + PAPS → H+ + keratan sulfate I biosynthesis, precursor 23 + PAP | Golgi apparatus | 2.8.2.- | CHST4 or CHST2 or CHST6 | -
MAR07358 | keratan sulfate I biosynthesis, precursor 23 + UDP-galactose → H+ + keratan sulfate I biosynthesis, precursor 24 + UDP | Golgi apparatus | - | B4GALT2 or B4GALT5 or B4GALT1 or B4GALT3 | -
MAR07359 | keratan sulfate I biosynthesis, precursor 24 + UDP-N-acetylglucosamine → H+ + keratan sulfate I biosynthesis, precursor 25 + UDP | Golgi apparatus | - | (B3GNT2 and QTGAL and B3GNT8) or B3GNT3 or B3GNT4 or B3GNT7 or B4GAT1 | -
MAR07360 | keratan sulfate I biosynthesis, precursor 25 + PAPS → H+ + keratan sulfate I biosynthesis, precursor 26 + PAP | Golgi apparatus | 2.8.2.- | CHST4 or CHST2 or CHST6 | -
MAR07361 | keratan sulfate I biosynthesis, precursor 26 + UDP-galactose → H+ + keratan sulfate I biosynthesis, precursor 27 + UDP | Golgi apparatus | - | B4GALT2 or B4GALT5 or B4GALT1 or B4GALT3 | -
MAR07362 | keratan sulfate I biosynthesis, precursor 27 + UDP-N-acetylglucosamine → H+ + keratan sulfate I biosynthesis, precursor 28 + UDP | Golgi apparatus | - | (B3GNT2 and QTGAL and B3GNT8) or B3GNT3 or B3GNT4 or B3GNT7 or B4GAT1 | -
MAR07363 | keratan sulfate I biosynthesis, precursor 28 + PAPS → H+ + keratan sulfate I biosynthesis, precursor 29 + PAP | Golgi apparatus | 2.8.2.- | CHST4 or CHST2 or CHST6 | -
MAR07364 | keratan sulfate I biosynthesis, precursor 29 + UDP-galactose → H+ + keratan sulfate I biosynthesis, precursor 30 + UDP | Golgi apparatus | - | B4GALT2 or B4GALT5 or B4GALT1 or B4GALT3 | -
MAR07365 | keratan sulfate I biosynthesis, precursor 30 + UDP-N-acetylglucosamine → H+ + keratan sulfate I biosynthesis, precursor 31 + UDP | Golgi apparatus | - | (B3GNT2 and QTGAL and B3GNT8) or B3GNT3 or B3GNT4 or B3GNT7 or B4GAT1 | -
MAR07366 | keratan sulfate I biosynthesis, precursor 31 + PAPS → H+ + keratan sulfate I biosynthesis, precursor 32 + PAP | Golgi apparatus | 2.8.2.- | CHST4 or CHST2 or CHST6 | -
MAR07367 | keratan sulfate I biosynthesis, precursor 32 + UDP-galactose → H+ + keratan sulfate I biosynthesis, precursor 33 + UDP | Golgi apparatus | - | B4GALT2 or B4GALT5 or B4GALT1 or B4GALT3 | -
MAR07368 | keratan sulfate I biosynthesis, precursor 33 + UDP-N-acetylglucosamine → H+ + keratan sulfate I biosynthesis, precursor 34 + UDP | Golgi apparatus | - | (B3GNT2 and QTGAL and B3GNT8) or B3GNT3 or B3GNT4 or B3GNT7 or B4GAT1 | -
MAR07369 | keratan sulfate I biosynthesis, precursor 34 + PAPS → H+ + keratan sulfate I biosynthesis, precursor 35 + PAP | Golgi apparatus | 2.8.2.- | CHST4 or CHST2 or CHST6 | -
MAR07370 | keratan sulfate I biosynthesis, precursor 35 + UDP-galactose → H+ + keratan sulfate I biosynthesis, precursor 36 + UDP | Golgi apparatus | - | B4GALT2 or B4GALT5 or B4GALT1 or B4GALT3 | -
MAR07371 | keratan sulfate I biosynthesis, precursor 36 + PAPS → H+ + keratan sulfate I + PAP | Golgi apparatus | 2.8.2.17, 2.8.2.21 | CHST1 or CHST7 or CHST3 | -
MAR07442 | CMP-N-acetylneuraminate + core 2 → CMP + H+ + keratan sulfate II biosynthesis, precursor 1 | Golgi apparatus | 2.4.99.4 | ST3GAL1 or ST3GAL4 or ST3GAL2 | -
MAR07443 | keratan sulfate II biosynthesis, precursor 1 + UDP-galactose → H+ + keratan sulfate II biosynthesis, precursor 2 + UDP | Golgi apparatus | - | B4GALT2 or B4GALT5 or B4GALT1 or B4GALT3 | -
MAR07444 | keratan sulfate II biosynthesis, precursor 2 + UDP-N-acetylglucosamine → H+ + keratan sulfate II biosynthesis, precursor 3 + UDP | Golgi apparatus | - | (B3GNT2 and QTGAL and B3GNT8) or B3GNT3 or B3GNT4 or B3GNT7 or B4GAT1 | -
MAR07445 | keratan sulfate II biosynthesis, precursor 3 + UDP-galactose → H+ + keratan sulfate II biosynthesis, precursor 4 + UDP | Golgi apparatus | - | B4GALT2 or B4GALT5 or B4GALT1 or B4GALT3 | -
MAR07446 | keratan sulfate II biosynthesis, precursor 4 + UDP-N-acetylglucosamine → H+ + keratan sulfate II biosynthesis, precursor 5 + UDP | Golgi apparatus | - | (B3GNT2 and QTGAL and B3GNT8) or B3GNT3 or B3GNT4 or B3GNT7 or B4GAT1 | -
MAR07447 | keratan sulfate II biosynthesis, precursor 5 + PAPS → H+ + keratan sulfate II biosynthesis, precursor 6 + PAP | Golgi apparatus | 2.8.2.- | CHST4 or CHST2 or CHST6 | -
MAR07448 | keratan sulfate II biosynthesis, precursor 6 + UDP-galactose → H+ + keratan sulfate II biosynthesis, precursor 7 + UDP | Golgi apparatus | - | B4GALT2 or B4GALT5 or B4GALT1 or B4GALT3 | -
MAR07449 | keratan sulfate II biosynthesis, precursor 7 + UDP-N-acetylglucosamine → H+ + keratan sulfate II biosynthesis, precursor 8 + UDP | Golgi apparatus | - | (B3GNT2 and QTGAL and B3GNT8) or B3GNT3 or B3GNT4 or B3GNT7 or B4GAT1 | -
MAR07450 | keratan sulfate II biosynthesis, precursor 8 + PAPS → H+ + keratan sulfate II biosynthesis, precursor 9 + PAP | Golgi apparatus | 2.8.2.- | CHST4 or CHST2 or CHST6 | -
MAR07451 | keratan sulfate II biosynthesis, precursor 9 + UDP-galactose → H+ + keratan sulfate II biosynthesis, precursor 10 + UDP | Golgi apparatus | - | B4GALT2 or B4GALT5 or B4GALT1 or B4GALT3 | -
MAR07452 | keratan sulfate II biosynthesis, precursor 10 + PAPS → H+ + keratan sulfate II (core 2-linked) + PAP | Golgi apparatus | 2.8.2.17, 2.8.2.21 | CHST1 or CHST7 or CHST3 | -
MAR07471 | core 4 + 2 UDP-galactose → 2 H+ + keratan sulfate II (core 4-linked), biosynthesis, precursor 1 + 2 UDP | Golgi apparatus | - | B4GALT2 or B4GALT5 or B4GALT1 or B4GALT3 | -
MAR07472 | CMP-N-acetylneuraminate + keratan sulfate II (core 4-linked), biosynthesis, precursor 1 → CMP + H+ + keratan sulfate II (core 4-linked), biosynthesis, precursor 2 | Golgi apparatus | 2.4.99.4 | ST3GAL1 or ST3GAL4 or ST3GAL2 | -
MAR07473 | keratan sulfate II (core 4-linked), biosynthesis, precursor 2 + UDP-N-acetylglucosamine → H+ + keratan sulfate II (core 4-linked), biosynthesis, precursor 3 + UDP | Golgi apparatus | - | (B3GNT2 and QTGAL and B3GNT8) or B3GNT3 or B3GNT4 or B3GNT7 or B4GAT1 | -
MAR07474 | keratan sulfate II (core 4-linked), biosynthesis, precursor 3 + UDP-galactose → H+ + keratan sulfate II (core 4-linked), biosynthesis, precursor 4 + UDP | Golgi apparatus | - | B4GALT2 or B4GALT5 or B4GALT1 or B4GALT3 | -
MAR07475 | keratan sulfate II (core 4-linked), biosynthesis, precursor 4 + UDP-N-acetylglucosamine → H+ + keratan sulfate II (core 4-linked), biosynthesis, precursor 5 + UDP | Golgi apparatus | - | (B3GNT2 and QTGAL and B3GNT8) or B3GNT3 or B3GNT4 or B3GNT7 or B4GAT1 | -
MAR07476 | keratan sulfate II (core 4-linked), biosynthesis, precursor 5 + PAPS → H+ + keratan sulfate II (core 4-linked), biosynthesis, precursor 6 + PAP | Golgi apparatus | 2.8.2.- | CHST4 or CHST2 or CHST6 | -
MAR07477 | keratan sulfate II (core 4-linked), biosynthesis, precursor 6 + UDP-galactose → H+ + keratan sulfate II (core 4-linked), biosynthesis, precursor 7 + UDP | Golgi apparatus | - | B4GALT2 or B4GALT5 or B4GALT1 or B4GALT3 | -
MAR07478 | keratan sulfate II (core 4-linked), biosynthesis, precursor 7 + UDP-N-acetylglucosamine → H+ + keratan sulfate II (core 4-linked), biosynthesis, precursor 8 + UDP | Golgi apparatus | - | (B3GNT2 and QTGAL and B3GNT8) or B3GNT3 or B3GNT4 or B3GNT7 or B4GAT1 | -
MAR07479 | keratan sulfate II (core 4-linked), biosynthesis, precursor 8 + PAPS → H+ + keratan sulfate II (core 4-linked), biosynthesis, precursor 9 + PAP | Golgi apparatus | 2.8.2.- | CHST4 or CHST2 or CHST6 | -
MAR07480 | keratan sulfate II (core 4-linked), biosynthesis, precursor 9 + UDP-galactose → H+ + keratan sulfate II (core 4-linked), biosynthesis, precursor 10 + UDP | Golgi apparatus | - | B4GALT2 or B4GALT5 or B4GALT1 or B4GALT3 | -
MAR07481 | keratan sulfate II (core 4-linked), biosynthesis, precursor 10 + PAPS → H+ + keratan sulfate II (core 4-linked) + PAP | Golgi apparatus | 2.8.2.17, 2.8.2.21 | CHST1 or CHST7 or CHST3 | -

Genes: ST3GAL4, ST3GAL3, B3GNT2, QTGAL, B3GNT8, B3GNT3, B3GNT4, B3GNT7, B4GAT1, B4GALT2, B4GALT5, B4GALT1, B4GALT3, CHST4, CHST2, CHST6, CHST1, CHST7, CHST3, ST3GAL1, ST3GAL2